draft (petemeng/metagenomics-best-practices): Glycolysis / Gluconeogenesis
Organism: an organism or community that the file does not name
23 reactions and 23 genes.
The model file names no subsystems; reactions are grouped by the subsystem or pathway that their identifiers have in BiGG, VMH, KEGG or MetaCyc, so a group may be only a fragment of its pathway.

1. Alcohol dehydrogenase (ethanol, NADP) (ALCD2y), EC 1.1.1.1, 1.1.1.184, 1.1.1.2, 1.1.1.21, 1.1.1.71
   Ethanol + Nicotinamide adenine dinucleotide phosphate <=> Acetaldehyde + H+ + Nicotinamide adenine dinucleotide phosphate - reduced  (cytosol)
   Genes: SGB_016__k141_6940_2

2. Enolase (ENO), EC 4.2.1.11
   D-Glycerate 2-phosphate <=> H2O + Phosphoenolpyruvate  (cytosol)
   Genes: SGB_016__k141_3460_30

3. Pyruvate kinase (PYK), EC 2.7.1.40
   ADP + H+ + Phosphoenolpyruvate => ATP + Pyruvate  (cytosol)
   Genes: SGB_016__k141_3460_151

4. L-lactate dehydrogenase (LDH_L), EC 1.1.1.27
   L-Lactate + Nicotinamide adenine dinucleotide <=> H+ + Nicotinamide adenine dinucleotide - reduced + Pyruvate  (cytosol)
   Genes: SGB_016__k141_25469_47

5. Pyruvate dehydrogenase (PDH), EC 1.2.1.51, 1.2.4.1, 1.8.1.4, 2.3.1.12
   Coenzyme A + Nicotinamide adenine dinucleotide + Pyruvate => Acetyl-CoA + CO2 + Nicotinamide adenine dinucleotide - reduced  (cytosol)
   Genes: SGB_016__k141_28921_17 or (SGB_016__k141_28921_17 and SGB_016__k141_28921_18)

6. Pyruvate-ferredoxin oxidoreductase (POR_syn), EC 1.2.7.1, 1.2.7.11
   Coenzyme A + 2 Oxidized ferredoxin + Pyruvate => Acetyl-CoA + CO2 + 2 Reduced ferredoxin + H+  (cytosol)
   Genes: SGB_016__k141_53060_23

7. Glucose-1-phosphatase (G1PP), EC 3.1.3.10
   D-Glucose 1-phosphate + H2O => D-Glucose + Phosphate  (cytosol)
   Genes: SGB_016__k141_26337_128

8. GalMr_2
   Alpha D-glucose <=> D-Glucose  (cytosol)
   Genes: SGB_016__k141_42489_56

9. Hexokinase (D-glucose:ATP) (HEX1), EC 2.7.1.1, 2.7.1.2
   ATP + D-Glucose => ADP + D-Glucose 6-phosphate + H+  (cytosol)
   Genes: SGB_016__k141_53805_69

10. Glucose-1-phosphate adenylyltransferase (GLGC), EC 2.7.7.27
   ATP + D-Glucose 1-phosphate + H+ => ADPglucose + Diphosphate  (cytosol)
   Genes: SGB_016__k141_53805_73 or SGB_016__k141_53805_74

11. Glucokinase/hexokinase (glc-A) (GLUKA_1)
   ATP + Alpha D-glucose => ADP + Alpha-D-glucose 6 phosphate + H+  (cytosol)
   Genes: SGB_016__k141_53805_69

12. Glucose-6-phosphateisomerase,glycosome (PGI1c)
   Alpha-D-glucose 6 phosphate <=> D-Fructose 6-phosphate  (cytosol)

13. Phosphofructokinase (PFK), EC 2.7.1.11
   ATP + D-Fructose 6-phosphate => ADP + D-Fructose 1,6-bisphosphate + H+  (cytosol)
   Genes: SGB_016__k141_3460_152 or SGB_016__k141_4872_43

14. Fructose-bisphosphate aldolase (FBA), EC 4.1.2.13
   D-Fructose 1,6-bisphosphate <=> Dihydroxyacetone phosphate + Glyceraldehyde 3-phosphate  (cytosol)
   Genes: SGB_016__k141_12404_15 or SGB_016__k141_26337_9

15. Triose-phosphate isomerase (TPI), EC 5.3.1.1
   Dihydroxyacetone phosphate <=> Glyceraldehyde 3-phosphate  (cytosol)
   Genes: SGB_016__k141_3460_28

16. Glyceraldehyde-3-phosphate dehydrogenase (GAPD), EC 1.2.1.12, 1.2.1.59
   Glyceraldehyde 3-phosphate + Nicotinamide adenine dinucleotide + Phosphate <=> 3-Phospho-D-glyceroyl phosphate + H+ + Nicotinamide adenine dinucleotide - reduced  (cytosol)
   Genes: SGB_016__k141_3460_27

17. Glyceraldehyde-3-phosphate dehydrogenase (NAD(P)+) (phosphorylating) (GAPDi_nadp), EC 1.2.1.13, 1.2.1.59
   3-Phospho-D-glyceroyl phosphate + H+ + Nicotinamide adenine dinucleotide phosphate - reduced => Glyceraldehyde 3-phosphate + Nicotinamide adenine dinucleotide phosphate + Phosphate  (cytosol)
   Genes: SGB_016__k141_3460_27

18. Phosphoglycerate kinase (PGK), EC 2.7.2.3
   3-Phospho-D-glycerate + ATP <=> 3-Phospho-D-glyceroyl phosphate + ADP  (cytosol)
   Genes: SGB_016__k141_3460_28

19. Fructose-bisphosphatase (FBP), EC 3.1.3.11
   D-Fructose 1,6-bisphosphate + H2O => D-Fructose 6-phosphate + Phosphate  (cytosol)
   Genes: SGB_016__k141_26337_128

20. Phosphoenolpyruvate carboxykinase (GTP) (PEPCK_re), EC 4.1.1.32
   GTP + Oxaloacetate => CO2 + GDP + Phosphoenolpyruvate  (cytosol)
   Genes: SGB_016__k141_9063_4

21. Phosphoglycerate mutase (PGM), EC 5.4.2.1, 5.4.2.11, 5.4.2.12
   D-Glycerate 2-phosphate <=> 3-Phospho-D-glycerate  (cytosol)
   Genes: SGB_016__k141_3460_29 or SGB_016__k141_3460_43 or SGB_016__k141_3460_95

22. 1,4-alpha-glucan branching enzyme (glycogen -> bglycogen) (GLBRAN2), EC 2.4.1.18
   Glycogen C6H10O5 => Branching glycogen  (cytosol)
   Genes: SGB_016__k141_53805_75

23. Glycogen debranching enzyme (bglycogen -> glycogen) (GLDBRAN2), EC 2.4.1.18
   Branching glycogen => Glycogen C6H10O5  (cytosol)